Phenylpropanoid biosynthesis in Propionibacterium acidipropionici (strain ATCC 4875 / DSM 20272 / JCM 6432 / NBRC 12425 / NCIMB 8070)
Subsystem of Path2Models BMID000000142179, a genome-scale metabolic model of Propionibacterium acidipropionici (strain ATCC 4875 / DSM 20272 / JCM 6432 / NBRC 12425 / NCIMB 8070). It holds 4 reactions and 4 genes.
The model assigns no subsystems; reactions are grouped by the KEGG pathway of their KEGG reaction, so a group may be only a fragment of its pathway. Arrows are two-way because the pipeline did not curate directions.

- 4-hydroxycinnamyl alcohol ⇌ p-hydroxyphenyl lignin in the intracellular. Donor:hydrogen-peroxide oxidoreductase (EC 1.11.1.21, 1.11.1.7), encoded by PACID_29720.
- coniferol ⇌ guaiacyl lignin in the intracellular. Donor:hydrogen-peroxide oxidoreductase (EC 1.11.1.21, 1.11.1.7), encoded by PACID_29720.
- sinapyl alcohol ⇌ syringal lignin in the intracellular. Donor:hydrogen-peroxide oxidoreductase (EC 1.11.1.21, 1.11.1.7), encoded by PACID_29720.
- H2O + cis-beta-D-glucosyl-2-hydroxycinnamate ⇌ cis-2-coumarate + D-glucopyranose in the intracellular. beta-D-Glucosyl-2-coumarinate glucohydrolase (EC 3.2.1.21), encoded by PACID_01920 or PACID_19970 or PACID_31860.

Genes: PACID_29720, PACID_01920, PACID_19970, PACID_31860